One subsystem of KBase model GCF_000011645.1, a genome-scale metabolic model of Bacillus licheniformis DSM 13 = ATCC 14580: 26 reactions and 31 genes.
The model file names no subsystems; reactions are grouped by the subsystem or pathway that their identifiers have in BiGG, VMH, KEGG or MetaCyc, so a group may be only a fragment of its pathway.

1. p-cumic alcohol:NAD+ oxidoreductase, EC 1.2.1.8
   H2O + NAD + Betaine aldehyde => NADH + 2 H+ + BET  (cytosol)
   Genes: TRNA_RS37660

2. ATP:L-aspartate 4-phosphotransferase, EC 2.7.2.4
   ATP + L-Aspartate <=> ADP + 4-Phospho-L-aspartate  (cytosol)
   Genes: TRNA_RS30920 and TRNA_RS36320 and TRNA_RS23785

3. L-Aspartate-4-semialdehyde:NADP+ oxidoreductase (phosphorylating), EC 1.2.1.11
   NADPH + H+ + 4-Phospho-L-aspartate => NADP + Phosphate + L-Aspartate4-semialdehyde  (cytosol)
   Genes: TRNA_RS30915

4. L-Homoserine:NAD+ oxidoreductase, EC 1.1.1.3
   NAD + L-Homoserine <=> NADH + H+ + L-Aspartate4-semialdehyde  (cytosol)
   Genes: TRNA_RS38330

5. L-Homoserine:NADP+ oxidoreductase, EC 1.1.1.3
   NADP + L-Homoserine <=> NADPH + H+ + L-Aspartate4-semialdehyde  (cytosol)
   Genes: TRNA_RS38330

6. ATP:(R)-glycerate 3-phosphotransferase, EC 2.7.1.31
   ATP + Glycerate <=> ADP + H+ + 3-Phosphoglycerate  (cytosol)
   Genes: TRNA_RS21610

7. 3-Phospho-D-glycerate:NAD+ 2-oxidoreductase, EC 1.1.1.95
   NAD + 3-Phosphoglycerate <=> NADH + H+ + 3-Phosphonooxypyruvate  (cytosol)
   Genes: TRNA_RS33630 and TRNA_RS39690

8. 3-Phosphoserine:2-oxoglutarate aminotransferase, EC 2.6.1.52
   2-Oxoglutarate + phosphoserine <=> L-Glutamate + 3-Phosphonooxypyruvate  (cytosol)
   Genes: TRNA_RS26870

9. glycine:oxygen oxidoreductase (deaminating), EC 1.4.3.19, 1.4.3.2, 1.4.3.3
   H2O + O2 + Glycine => NH3 + H2O2 + Glyoxalate  (cytosol)
   Genes: TRNA_RS27790

10. p-Cumic alcohol:NADP+ oxidoreductase, EC 1.2.1.8
   H2O + NADP + Betaine aldehyde => NADPH + 2 H+ + BET  (cytosol)
   Genes: TRNA_RS37660

11. D-Glycerate:NADP+ 2-oxidoreductase, EC 1.1.1.79, 1.1.1.81
   NADP + Glycerate <=> NADPH + H+ + Hydroxypyruvate  (cytosol)
   Genes: TRNA_RS39780 and TRNA_RS38335

12. L-Serine:pyruvate aminotransferase, EC 2.6.1.51
   Pyruvate + L-Serine <=> L-Alanine + Hydroxypyruvate  (cytosol)
   Genes: TRNA_RS38425

13. D-Glycerate:NAD+ 2-oxidoreductase, EC 1.1.1.26, 1.1.1.29, 1.1.1.81
   NAD + Glycerate <=> NADH + H+ + Hydroxypyruvate  (cytosol)
   Genes: TRNA_RS39780 and TRNA_RS38335

14. ATP:L-homoserine O-phosphotransferase, EC 2.7.1.39
   ATP + L-Homoserine <=> ADP + H+ + O-Phospho-L-homoserine  (cytosol)
   Genes: TRNA_RS38320

15. O-phospho-L-homoserine phosphate-lyase (adding water;L-threonine-forming), EC 4.2.3.1, 4.2.99.2
   H2O + O-Phospho-L-homoserine => Phosphate + L-Threonine  (cytosol)
   Genes: TRNA_RS38325 and TRNA_RS35255

16. L-threonine ammonia-lyase (2-oxobutanoate-forming), EC 4.3.1.19
   L-Threonine => NH3 + 2-Oxobutyrate  (cytosol)
   Genes: TRNA_RS32995

17. L-Threonine:NAD+ oxidoreductase, EC 1.1.1.103
   NAD + L-Threonine <=> NADH + H+ + L-2-Amino-acetoacetate  (cytosol)
   Genes: TRNA_RS31025

18. Acetyl-CoA:glycine C-acetyltransferase, EC 2.3.1.29
   Acetyl-CoA + Glycine <=> CoA + L-2-Amino-acetoacetate  (cytosol)
   Genes: TRNA_RS31030

19. O-phospho-L-serine phosphohydrolase, EC 3.1.3.3
   H2O + phosphoserine => Phosphate + L-Serine  (cytosol)
   Genes: TRNA_RS24290

20. L-serine ammonia-lyase, EC 4.2.1.13, 4.3.1.17, 4.3.1.19
   L-Serine => NH3 + Pyruvate  (cytosol)
   Genes: TRNA_RS30440 and TRNA_RS30445

21. 5,10-Methylenetetrahydrofolate:glycine hydroxymethyltransferase, EC 2.1.2.1
   H2O + Glycine + 5-10-Methylenetetrahydrofolate <=> L-Serine + Tetrahydrofolate  (cytosol)
   Genes: TRNA_RS40845

22. L-serine hydro-lyase [adding 1-C-(indol-3-yl)glycerol 3-phosphate; L-tryptophan and glyceraldehyde-3-phosphate-forming], EC 4.2.1.20
   L-Serine + Indoleglycerol phosphate => H2O + L-Tryptophan + Glyceraldehyde3-phosphate  (cytosol)
   Genes: TRNA_RS33415 and TRNA_RS33410

23. S-aminomethyldihydrolipoylprotein:(6S)-tetrahydrofolate aminomethyltransferase (ammonia-forming), EC 2.1.2.10
   Tetrahydrofolate + S-Aminomethyldihydrolipoylprotein => NH3 + 5-10-Methylenetetrahydrofolate + Dihydrolipolprotein  (cytosol)
   Genes: TRNA_RS34545 and TRNA_RS38560

24. dihydrolipoylprotein:NAD+ oxidoreductase, EC 1.8.1.4
   NAD + Dihydrolipolprotein <=> NADH + H+ + Lipoylprotein  (cytosol)
   Genes: TRNA_RS38560 or (TRNA_RS38560 and TRNA_RS34535 and TRNA_RS34540)

25. glycine:lipoylprotein oxidoreductase (decarboxylating and acceptor-aminomethylating), EC 1.4.4.2
   Glycine + H+ + Lipoylprotein => CO2 + S-Aminomethyldihydrolipoylprotein  (cytosol)
   Genes: TRNA_RS34535 or TRNA_RS34540

26. L-cystathionine cysteine-lyase (deaminating; 2-oxobutanoate-forming), EC 4.4.1.1
   H2O + Cystathionine => NH3 + L-Cysteine + 2-Oxobutyrate  (cytosol)
   Genes: TRNA_RS35625

Subsystem: Glycine, serine and threonine metabolism